Murein Biosynthesis in an organism or community that the file does not name
Subsystem of SRR9220364.asm1 (Gibbons-Lab/2021_microbiome_course_data), a genome-scale metabolic model of an organism or community that the file does not name. It holds 6 reactions and 4 genes.
The model file names no subsystems; reactions are grouped by the subsystem or pathway that their identifiers have in BiGG, VMH, KEGG or MetaCyc, so a group may be only a fragment of its pathway.

1. N-Acetylneuraminate pyruvate-lyase, EC 2.5.1.56
   N-Acetyl-D-mannosamine + H2O + Phosphoenolpyruvate <-> N-Acetylneuraminate + Phosphate  (cytosol)

2. Murein D,D-carboxypeptidase (murein5p3p) (periplasm), EC 3.4.16.4
   H2O + Two linked disacharide pentapeptide and tripeptide murein units (uncrosslinked, middle of chain) -> D-Alanine + Two linked disacharide tetrapeptide and tripeptide murein units (uncrosslinked, middle of chain)  (periplasm)

3. Murein polymerizing transglycosylase
   2 Undecaprenyl-diphospho-N-acetylmuramoyl-(N-acetylglucosamine)-L-ala-D-glu-meso-2,6-diaminopimeloyl-D-ala-D-ala [cytosol] -> 2 H+ [cytosol] + Two linked disacharide pentapeptide murein units (uncrosslinked, middle of chain) [periplasm] + 2 Undecaprenyl diphosphate [cytosol]
   Genes: k141_13_39 or k141_15_6 or k141_21_130 or k141_24_291 or (k141_15_6 and k141_21_130) or (k141_21_130 and k141_24_291)

4. Murein crosslinking transpeptidase 1A:(A2pm->D-ala) (periplasm)
   Two linked disacharide pentapeptide murein units (uncrosslinked, middle of chain) -> D-Alanine + Two disacharide linked murein units, pentapeptide crosslinked tetrapeptide (A2pm->D-ala) (middle of chain)  (periplasm)
   Genes: k141_13_39 or k141_15_6 or k141_24_291

5. Murein L,D-carboxypeptidase (murein5px4p) (periplasm), EC 3.4.17.13
   H2O + Two disacharide linked murein units, pentapeptide crosslinked tetrapeptide (A2pm->D-ala) (middle of chain) -> D-Alanyl-D-alanine + Two disacharide linked murein units, tripeptide crosslinked tetrapeptide (A2pm->D-ala) (middle of chain)  (periplasm)

6. Murein crosslinking transpeptidase 1B:(A2pm->A2pm) (periplasm)
   Two linked disacharide pentapeptide murein units (uncrosslinked, middle of chain) -> D-Alanyl-D-alanine + Two disacharide linked murein units, pentapeptide corsslinked tripeptide (A2pm->A2pm) (middle of chain)  (periplasm)
   Genes: k141_13_39 or k141_15_6 or k141_24_291

Genes: k141_13_39, k141_15_6, k141_24_291, k141_21_130